A KEGG organism pathway
Organism: Acinetobacter baumannii AB030 (Prokaryotes > Bacteria > other Gammaproteobacteria > Acinetobacter)
Derived from the reference map by orthology, which does not show that the pathway is active here.

Reactions:
* Chorismate <=> Isochorismate (R01717, EC 5.4.4.2). Catalysed by isochorismate synthase: IX87_08615.
* Isochorismate => (2S,3S)-2,3-Dihydro-2,3-dihydroxybenzoate. Isochorismate + H2O <=> (2S,3S)-2,3-Dihydro-2,3-dihydroxybenzoate + Pyruvate (R03037, EC 3.3.2.1). Catalysed by bifunctional isochorismate lyase / aryl carrier protein: IX87_08650, IX87_19700.
* (2S,3S)-2,3-Dihydro-2,3-dihydroxybenzoate => 2,3-Dihydroxybenzoate. (2S,3S)-2,3-Dihydro-2,3-dihydroxybenzoate + NAD+ <=> 2,3-Dihydroxybenzoate + NADH + H+ (R01505, EC 1.3.1.28). Catalysed by 2,3-dihydro-2,3-dihydroxybenzoate dehydrogenase: IX87_19695.
* 2,3-Dihydroxybenzoate => Enterochelin. 6 ATP + 3 2,3-Dihydroxybenzoate + 3 L-Serine <=> Enterochelin + 6 AMP + 6 Diphosphate (R07644, EC 6.3.2.14). Catalysed by bifunctional isochorismate lyase / aryl carrier protein: IX87_08650, IX87_19700; enterobactin synthetase component D / holo-[acyl-carrier protein] synthase: IX87_08620; 2,3-dihydroxybenzoate---[aryl-carrier protein] ligase: entE (IX87_08655).

This pathway is Biosynthesis of siderophore group nonribosomal peptides - Acinetobacter baumannii AB030.
KEGG pathway abau01053
Class: Metabolism > Metabolism of terpenoids and polyketides
